Butanol Biosynthesis in Fusobacterium nucleatum subsp. nucleatum ATCC 25586
Subsystem of Fusobacterium_nucleatum_subsp._nucleatum_ATCC_25586_SEED_model (yw595/SEED), a genome-scale metabolic model of Fusobacterium nucleatum subsp. nucleatum ATCC 25586. It holds 4 reactions and 7 genes.

1. (S)-3-Hydroxybutanoyl-CoA:NADP+ oxidoreductase, EC 1.1.1.157
   NADP + (S)-3-Hydroxybutyryl-CoA <=> NADPH + H+ + Acetoacetyl-CoA  (cytosol)
   Genes: peg.1595

2. (S)-3-Hydroxybutanoyl-CoA hydro-lyase, EC 4.2.1.17
   (S)-3-Hydroxybutyryl-CoA <=> H2O + Crotonyl-CoA  (cytosol)
   Genes: peg.857

3. Butanoyl-CoA:(acceptor) 2,3-oxidoreductase, EC 1.3.1.44
   NADH + H+ + Crotonyl-CoA => NAD + Butyryl-CoA  (cytosol)
   Genes: (peg.1359) or (peg.1997) or (peg.41)

4. Acetyl-CoA:formate C-acetyltransferase, EC 2.3.1.54
   Acetyl-CoA + Formate <=> CoA + Pyruvate  (cytosol)
   Genes: peg.848 and peg.847